One subsystem of Path2Models BMID000000142684, a genome-scale metabolic model of Desulfosporosinus acidiphilus (strain DSM 22704 / JCM 16185 / SJ4): 16 reactions and 29 genes.
The model assigns no subsystems; reactions are grouped by the KEGG pathway of their KEGG reaction, so a group may be only a fragment of its pathway. Arrows are two-way because the pipeline did not curate directions.

reaction | equation | compartment | EC | gene rule | PMID
Acetyl-CoA:acetyl-CoA C-acetyltransferase | CoA + acetoacetyl-CoA(4-) <-> 2 acetyl-CoA(4-) | intracellular | 2.3.1.16, 2.3.1.9 | Desaci_0427 or Desaci_0699 or Desaci_0702 or Desaci_2605 or Desaci_2717 or Desaci_2721 or Desaci_2925 or Desaci_3612 | -
(S)-3-Hydroxy-3-methylglutaryl-CoA hydro-lyase (trans-3-methylglutaconyl-CoA-forming) | H2O + 3-methylglutaconyl-CoA <-> (3S)-3-hydroxy-3-methylglutaryl-CoA(5-) | intracellular | 4.2.1.18 | Desaci_2149 | -
(R)-Methylmalonyl-CoA CoA-carbonylmutase | succinyl-CoA(5-) <-> (R)-methylmalonyl-CoA(5-) | intracellular | 5.4.99.2 | Desaci_1892 or Desaci_1893 or Desaci_2813 or Desaci_2814 | -
Methylmalonyl-CoA epimerase | (R)-methylmalonyl-CoA(5-) <-> (S)-methylmalonyl-CoA(5-) | intracellular | 5.1.99.1 | Desaci_1894 | -
L-Isoleucine:oxygen oxidoreductase (deaminating) | H2O + L-isoleucine zwitterion + dioxygen <-> NH4(+) + hydrogen peroxide + (S)-3-methyl-2-oxovalerate | intracellular | 1.4.3.2 | Desaci_3255 | -
L-Isoleucine:2-oxoglutarate aminotransferase | 2-oxoglutarate + L-isoleucine zwitterion <-> (S)-3-methyl-2-oxovalerate + L-glutamate | intracellular | 2.6.1.42, 2.6.1.67 | Desaci_3255 or Desaci_3322 or Desaci_4535 | -
R07603 | 2 H(+) + (S)-3-methyl-2-oxovalerate + Thiamine diphosphate <-> CO(2) + 2-Methyl-1-hydroxybutyl-TPP | intracellular | 1.2.4.4 | Desaci_3767 | -
R07604 | H(+) + [Dihydrolipoyllysine-residue (2-methylpropanoyl)transferase] S-(2-methylbutanoyl)dihydrolipoyllysine + Thiamine diphosphate <-> 2-Methyl-1-hydroxybutyl-TPP + Enzyme N6-(lipoyl)lysine | intracellular | 1.2.4.4 | Desaci_3767 | -
enzyme N6-(dihydrolipoyl)lysine:NAD+ oxidoreductase | H(+) + NADH(2-) + Enzyme N6-(lipoyl)lysine <-> dihydrolipoylprotein + NAD(+) | intracellular | 1.8.1.4 | Desaci_3767 or Desaci_0644 or Desaci_0645 or Desaci_2296 or Desaci_2297 or Desaci_2298 or Desaci_2299 or Desaci_3318 or Desaci_3319 or Desaci_3320 or Desaci_3321 | -
(S)-2-methylbutanoyl-CoA:enzyme N6-(dihydrolipoyl)lysine S-(2-methylbutanoyl)transferase | dihydrolipoylprotein + 2-methylbutanoyl-CoA <-> CoA + [Dihydrolipoyllysine-residue (2-methylpropanoyl)transferase] S-(2-methylbutanoyl)dihydrolipoyllysine | intracellular | 2.3.1.168 | Desaci_3767 | -
(3R)-beta-leucine:NAD+ oxidoreductase(deaminating) | H2O + (3R)-beta-leucine zwitterion + NAD(+) <-> H(+) + NADH(2-) + NH4(+) + 3-oxo-4-methylpentanoate | intracellular | 1.4.1.9 | Desaci_3322 or Desaci_4535 | -
L-leucine:NAD+ oxidoreductase (deaminating) | H(+) + NADH(2-) + NH4(+) + 4-methyl-2-oxopentanoate <-> L-leucine zwitterion + H2O + NAD(+) | intracellular | 1.4.1.9 | Desaci_3322 or Desaci_4535 or Desaci_3255 | -
L-Leucine:2-oxoglutarate aminotransferase | 4-methyl-2-oxopentanoate + L-glutamate <-> L-leucine zwitterion + 2-oxoglutarate | intracellular | 2.6.1.42, 2.6.1.6, 2.6.1.67 | Desaci_3255 or Desaci_3322 or Desaci_4535 | -
L-Valine:2-oxoglutarate aminotransferase | 3-methyl-2-oxobutanoate + L-glutamate <-> L-valine zwitterion + 2-oxoglutarate | intracellular | 2.6.1.42, 2.6.1.6 | Desaci_3255 or Desaci_3322 or Desaci_4535 | -
L-3-amino-isobutanoate:2-oxoglutarate aminotransferase | 2-oxoglutarate + (S)-3-aminoisobutyric acid zwitterion <-> L-glutamate + (S)-methylmalonate semialdehyde | intracellular | 2.6.1.22 | Desaci_2688 | -
L-Valine:NAD+ oxidoreductase(deaminating) | H(+) + NADH(2-) + NH4(+) + 3-methyl-2-oxobutanoate <-> L-valine zwitterion + H2O + NAD(+) | intracellular | 1.4.1.23, 1.4.1.9 | Desaci_3322 or Desaci_4535 or Desaci_3255 | -

Genes: Desaci_3767, Desaci_0644, Desaci_0645, Desaci_2296, Desaci_2297, Desaci_2298, Desaci_2299, Desaci_3318, Desaci_3319, Desaci_3320, Desaci_3321, Desaci_0427, Desaci_0699, Desaci_0702, Desaci_2605, Desaci_2717, Desaci_2721, Desaci_2925, Desaci_3612, Desaci_3322, Desaci_4535, Desaci_2149, Desaci_3255, Desaci_1892, Desaci_1893, Desaci_2813, Desaci_2814, Desaci_1894, Desaci_2688

Subsystem: Valine, leucine and isoleucine degradation